Purine metabolism in Bacteroides sp. 43_108
Subsystem of 1896974.0 (lanl/friendlyNets), a genome-scale metabolic model of Bacteroides sp. 43_108. It holds 60 reactions and 45 genes.
The model file names no subsystems; reactions are grouped by the subsystem or pathway that their identifiers have in BiGG, VMH, KEGG or MetaCyc, so a group may be only a fragment of its pathway.

1. XTP pyrophosphohydrolase (rxn01962_c0), EC 3.6.1.-, 3.6.1.19, 3.6.1.66
   XTP + H2O => XMP + PPi + 2 H+  (cytosol)
   Genes: OKZ24776.1

2. Xanthosine-5'-phosphate:L-glutamine amido-ligase (AMP-forming) (rxn00917_c0), EC 6.3.5.2
   H2O + ATP + L-Glutamine + XMP => PPi + AMP + L-Glutamate + 3 H+ + GMP  (cytosol)
   Genes: OKZ12890.1 or OKZ19124.1 or OKZ12890.1 or OKZ19124.1

3. Guanosine 5'-monophosphate phosphohydrolase (rxn00913_c0), EC 3.1.3.5
   GMP + H2O => Guanosine + Phosphate  (cytosol)
   Genes: OKZ22692.1 or OKZ13427.1 or OKZ25486.1 or OKZ20511.1 or OKZ24833.1

4. guanosine:phosphate alpha-D-ribosyltransferase (rxn01548_c0), EC 2.4.2.1, 2.4.2.15
   Phosphate + Guanosine <=> Guanine + Ribose 1-phosphate  (cytosol)
   Genes: OKZ26211.1 or OKZ17265.1

5. GMP:diphosphate 5-phospho-alpha-D-ribosyltransferase (rxn00915_c0), EC 2.4.2.22, 2.4.2.7, 2.4.2.8
   PRPP + Guanine => PPi + H+ + GMP  (cytosol)
   Genes: OKZ17227.1

6. ATP:GMP phosphotransferase (rxn00239_c0), EC 2.7.4.8
   ATP + H+ + GMP <=> ADP + GDP  (cytosol)
   Genes: OKZ26208.1

7. Deoxyguanosine:orthophosphate ribosyltransferase (rxn01446_c0), EC 2.4.2.1, 2.4.2.4
   Phosphate + Deoxyguanosine <=> Guanine + deoxyribose-1-phosphate  (cytosol)
   Genes: OKZ26211.1 or OKZ17265.1

8. Guanine aminohydrolase (rxn01225_c0), EC 3.5.4.3
   H2O + H+ + Guanine => NH3 + XAN  (cytosol)
   Genes: OKZ19965.1

9. XMP:pyrophosphate phosphoribosyltransferase (rxn01544_c0), EC 2.4.2.22, 2.4.2.8
   PRPP + XAN => PPi + H+ + XMP  (cytosol)
   Genes: OKZ27039.1

10. Xanthosine 5'-phosphate phosphohydrolase (rxn01961_c0), EC 3.1.3.5
   H2O + XMP => Xanthosine + Phosphate  (cytosol)
   Genes: OKZ22692.1 or OKZ13427.1 or OKZ25486.1 or OKZ20511.1 or OKZ24833.1

11. Xanthosine:orthophosphate ribosyltransferase (rxn01649_c0), EC 2.4.2.-, 2.4.2.1
   Phosphate + Xanthosine <=> XAN + Ribose 1-phosphate  (cytosol)
   Genes: OKZ26211.1 or OKZ17265.1

12. inosine:phosphate alpha-D-ribosyltransferase (rxn01358_c0), EC 2.4.2.1, 2.4.2.15
   Inosine + Phosphate <=> Ribose 1-phosphate + HYXN  (cytosol)
   Genes: OKZ26211.1 or OKZ17265.1

13. IMP:diphosphate phospho-D-ribosyltransferase (rxn00836_c0), EC 2.4.2.8
   PRPP + HYXN => IMP + PPi + H+  (cytosol)
   Genes: OKZ17227.1

14. IMP:L-aspartate ligase (GDP-forming) (rxn00838_c0), EC 6.3.4.4
   GTP + L-Aspartate + IMP => Phosphate + GDP + 2 H+ + Adenylosuccinate  (cytosol)
   Genes: OKZ19307.1

15. N6-(1,2-dicarboxyethyl)AMP AMP-lyase (fumarate-forming) (rxn00800_c0), EC 4.3.2.2
   Adenylosuccinate <=> Fumarate + AMP  (cytosol)
   Genes: OKZ14017.1 or OKZ14017.1

16. 1-(5'-Phosphoribosyl)-5-amino-4-(N-succinocarboxamide)-imidazole AMP-lyase (rxn03136_c0), EC 4.3.2.2
   SAICAR <=> H+ + Fumarate + AICAR  (cytosol)
   Genes: OKZ14017.1

17. 1-(5'-Phosphoribosyl)-5-amino-4-imidazolecarboxamide:pyrophosphate phosphoribosyltransferase (rxn03039_c0), EC 2.4.2.7
   AICAR + PPi + H+ <=> 5-Amino-4-imidazolecarboxyamide + PRPP  (cytosol)
   Genes: OKZ24783.1

18. AMP:diphosphate phospho-D-ribosyltransferase (rxn00139_c0), EC 2.4.2.7, 2.4.2.8
   PRPP + Adenine => PPi + AMP + H+  (cytosol)
   Genes: OKZ24783.1

19. 5-phosphoribosylamine:diphosphate phospho-alpha-D-ribosyltransferase (glutamate-amidating) (rxn00790_c0), EC 2.4.2.14
   H2O + L-Glutamine + PRPP => 5-Phosphoribosylamine + PPi + L-Glutamate + H+  (cytosol)
   Genes: OKZ20940.1

20. 10-Formyltetrahydrofolate:5'-phosphoribosyl-5-amino-4-imidazolecarboxamide formyltransferase (rxn03137_c0), EC 2.1.2.3
   10-Formyltetrahydrofolate + AICAR <=> Tetrahydrofolate + FAICAR  (cytosol)
   Genes: OKZ27027.1 or OKZ26507.1

21. IMP 1,2-hydrolase (decyclizing) (rxn00832_c0), EC 2.1.2.3, 3.5.4.10
   H2O + IMP <=> FAICAR  (cytosol)
   Genes: OKZ27027.1

22. Inosine 5'-monophosphate phosphohydrolase (rxn00831_c0), EC 3.1.3.5, 3.1.3.99
   H2O + IMP => Phosphate + Inosine  (cytosol)
   Genes: OKZ24833.1 or OKZ25486.1 or OKZ20511.1 or OKZ22692.1 or OKZ13427.1

23. IMP:NAD+ oxidoreductase (rxn00834_c0), EC 1.1.1.205
   H2O + NAD + IMP <=> NADH + H+ + XMP  (cytosol)
   Genes: OKZ24829.1

24. Deoxyinosine:orthophosphate ribosyltransferase (rxn01985_c0), EC 2.4.2.1, 2.4.2.4
   Deoxyinosine + Phosphate <=> HYXN + deoxyribose-1-phosphate  (cytosol)
   Genes: OKZ26211.1 or OKZ17265.1

25. Deoxyadenosine:orthophosphate ribosyltransferase (rxn01859_c0), EC 2.4.2.1
   Deoxyadenosine + Phosphate <=> deoxyribose-1-phosphate + Adenine  (cytosol)
   Genes: OKZ26211.1 or OKZ17265.1

26. Adenosine:phosphate alpha-D-ribosyltransferase (rxn01138_c0), EC 2.4.2.1
   Phosphate + Adenosine <=> Adenine + Ribose 1-phosphate  (cytosol)
   Genes: OKZ26211.1 or OKZ17265.1

27. guanosine-3',5'-bis(diphosphate) 3'-diphosphohydrolase (rxn00242_c0), EC 3.1.7.2
   Guanosine 3',5'-bis(diphosphate) + H2O => GDP + PPi  (cytosol)
   Genes: OKZ24816.1 or OKZ13102.1

28. ATP:AMP phosphotransferase (rxn00097_c0), EC 2.7.4.3
   ATP + AMP + H+ <=> 2 ADP  (cytosol)
   Genes: OKZ17228.1

29. 2'-Deoxyguanosine 5'-triphosphate:oxydized-thioredoxin 2'-oxidoreductase (rxn05234_c0), EC 1.17.4.2
   GTP + trdrd => H2O + dGTP + trdox  (cytosol)
   Genes: OKZ19980.1

30. dGTP:pyruvate 2-O-phosphotransferase (rxn01354_c0), EC 2.7.1.40
   dGTP + Pyruvate <=> dGDP + Phosphoenolpyruvate + H+  (cytosol)
   Genes: OKZ21072.1 or OKZ26724.1

31. dATP:pyruvate 2-O-phosphotransferase (rxn00840_c0), EC 2.7.1.40
   Pyruvate + dATP <=> Phosphoenolpyruvate + H+ + dADP  (cytosol)
   Genes: OKZ21072.1 or OKZ26724.1

32. ATP:dAMP phosphotransferase (rxn01127_c0), EC 2.7.4.11, 2.7.4.3
   dAMP + ATP + H+ <=> ADP + dADP  (cytosol)
   Genes: OKZ17228.1

33. ATP:dADP phosphotransferase (rxn00839_c0), EC 2.7.4.6
   ATP + dADP <=> ADP + dATP  (cytosol)
   Genes: OKZ17740.1

34. ATP:(d)GMP phosphotransferase (rxn01509_c0), EC 2.7.4.12, 2.7.4.8
   ATP + H+ + dGMP <=> ADP + dGDP  (cytosol)
   Genes: OKZ26208.1

35. ATP:dGDP phosphotransferase (rxn01353_c0), EC 2.7.4.6
   ATP + dGDP <=> ADP + dGTP  (cytosol)
   Genes: OKZ17740.1

36. 2'-Deoxyguanosine 5'-triphosphate diphosphohydrolase (rxn01351_c0), EC 3.6.1.-, 3.6.1.19
   H2O + dGTP => PPi + 2 H+ + dGMP  (cytosol)
   Genes: OKZ11494.1

37. 2'-Deoxyguanosine 5'-monophosphate phosphohydrolase (rxn01445_c0), EC 3.1.3.5
   dGMP + H2O => Deoxyguanosine + Phosphate  (cytosol)
   Genes: OKZ22692.1 or OKZ13427.1 or OKZ25486.1 or OKZ20511.1 or OKZ24833.1

38. ATP:GDP phosphotransferase (rxn00237_c0), EC 2.7.4.6
   ATP + GDP <=> ADP + GTP  (cytosol)
   Genes: OKZ17740.1

39. Adenosine 5'-monophosphate phosphohydrolase (rxn00132_c0), EC 3.1.3.5
   H2O + AMP => Adenosine + Phosphate  (cytosol)
   Genes: OKZ25486.1 or OKZ20511.1 or OKZ24833.1

40. 5-carboxyamino-1-(5-phospho-D-ribosyl)imidazole carboxymutase (rxn05115_c0), EC 5.4.99.18
   5-phosphoribosyl-5-carboxyaminoimidazole <=> 5'-Phosphoribosyl-4-carboxy-5-aminoimidazole  (cytosol)
   Genes: OKZ19310.1

41. 1-(5-Phosphoribosyl)-5-amino-4-carboxyimidazole:L-aspartate ligase (ADP-forming) (rxn03147_c0), EC 6.3.2.6
   5'-Phosphoribosyl-4-carboxy-5-aminoimidazole + ATP + L-Aspartate => SAICAR + ADP + Phosphate + H+  (cytosol)
   Genes: OKZ16201.1

42. ATP:IDP phosphotransferase (rxn00515_c0), EC 2.7.4.6
   IDP + ATP <=> ADP + ITP  (cytosol)
   Genes: OKZ17740.1

43. Inosine 5'-triphosphate pyrophosphohydrolase (rxn00514_c0), EC 3.6.1.-, 3.6.1.19, 3.6.1.8
   ITP + H2O => PPi + 2 H+ + IMP  (cytosol)
   Genes: OKZ24776.1

44. GTP:pyruvate 2-O-phosphotransferase (rxn00304_c0), EC 2.7.1.40
   Pyruvate + GTP => GDP + Phosphoenolpyruvate + H+  (cytosol)
   Genes: OKZ21072.1 or OKZ26724.1

45. ATP:GTP 3'-diphosphotransferase (rxn00303_c0), EC 2.7.6.5
   ATP + GTP => Guanosine 5'-triphosphate,3'-diphosphate + AMP + 2 H+  (cytosol)
   Genes: OKZ20978.1 or OKZ23735.1 or OKZ24816.1 or OKZ13102.1

46. ATP diphosphate-lyase (cyclizing; 3',5'-cyclic-AMP-forming) (rxn00065_c0), EC 4.6.1.1
   ATP => cAMP + PPi + H+  (cytosol)
   Genes: OKZ12625.1 or OKZ18012.1

47. 2',3'-Cyclic AMP 3'-nucleotidohydrolase (rxn02521_c0), EC 3.1.4.16
   2',3'-Cyclic AMP + H2O => 3'-AMP + H+  (cytosol)
   Genes: OKZ20511.1

48. 2',3'-Cyclic GMP 3'-nucleotidohydrolase (rxn03483_c0), EC 3.1.4.16
   2',3'-Cyclic GMP + H2O => Gp + H+  (cytosol)
   Genes: OKZ20511.1

49. GTP phosphohydrolase (vesicle-releasing) (rxn00241_c0), EC 3.6.1.15, 3.6.1.5, 3.6.5.1
   H2O + GTP => Phosphate + GDP + H+  (cytosol)
   Genes: OKZ26720.1

50. 5'-Phosphoribosylformylglycinamide:L-glutamine amido-ligase (ADP-forming) (rxn03084_c0), EC 6.3.5.3
   N-Formyl-GAR + H2O + ATP + L-Glutamine => ADP + Phosphate + L-Glutamate + H+ + 5'-Phosphoribosylformylglycinamidine  (cytosol)
   Genes: (OKZ12445.1 or OKZ20989.1) and (OKZ12445.1 or OKZ20989.1)

51. 2-(Formamido)-N1-(5-phosphoribosyl)acetamidine cyclo-ligase (ADP-forming) (rxn02937_c0), EC 6.3.3.1
   5'-Phosphoribosylformylglycinamidine + ATP => AIR + ADP + Phosphate + H+  (cytosol)
   Genes: OKZ24151.1

52. 2'-Deoxyadenosine 5'-monophosphate phosphohydrolase (rxn01507_c0), EC 3.1.3.5
   H2O + dAMP => Phosphate + Deoxyadenosine  (cytosol)
   Genes: OKZ25486.1 or OKZ20511.1 or OKZ22692.1 or OKZ13427.1 or OKZ24833.1

53. GTP diphosphohydrolase (diphosphate-forming) (rxn00301_c0), EC 3.6.1.19, 3.6.1.8
   H2O + GTP => PPi + 2 H+ + GMP  (cytosol)
   Genes: OKZ11494.1

54. 2'-Deoxyguanosine 5'-diphosphate:oxidized-thioredoxin 2'-oxidoreductase (rxn05233_c0), EC 1.17.4.1
   GDP + trdrd => H2O + dGDP + trdox  (cytosol)
   Genes: OKZ13815.1 or OKZ26480.1 or OKZ26481.1 or OKZ13454.1 or OKZ20891.1

55. ATP diphosphohydrolase (diphosphate-forming) (rxn00063_c0), EC 3.6.1.8
   H2O + ATP => PPi + AMP + 2 H+  (cytosol)
   Genes: OKZ11494.1

56. 5-Hydroxyisourate amidohydrolase (rxn04453_c0), EC 3.5.2.17
   5-Hydroxyisourate + H2O => 5-Hydroxy-2-oxo-4-ureido-2,5-dihydro-1H-imidazole-5-carboxylate + H+  (cytosol)
   Genes: OKZ18882.1

57. rxn04457 (rxn04457_c0)
   5-Hydroxy-2-oxo-4-ureido-2,5-dihydro-1H-imidazole-5-carboxylate => (R)-Allantoin + CO2  (cytosol)

58. ATP:dIDP phosphotransferase (rxn02517_c0), EC 2.7.4.6
   dIDP + ATP <=> ADP + dITP  (cytosol)
   Genes: OKZ17740.1

59. 2'-Deoxyinosine-5'-triphosphate pyrophosphohydrolase (rxn02518_c0), EC 3.6.1.-, 3.6.1.19
   dITP + H2O => dIMP + PPi + 2 H+  (cytosol)
   Genes: OKZ24776.1

60. 2'-Deoxyadenosine 5'-triphosphate:oxydized-thioredoxin 2'-oxidoreductase (rxn05232_c0), EC 1.17.4.2
   ATP + trdrd => H2O + dATP + trdox  (cytosol)
   Genes: OKZ19980.1